One subsystem of Lactobacillus_reuteri_MM2_3_ (opencobra/cobratoolbox), a genome-scale metabolic model of Limosilactobacillus reuteri MM2-3: 5 reactions and 5 genes.

1. Hydroxymethylglutaryl CoA synthase, EC 2.3.3.10
   Coenzyme A + proton + Hydroxymethylglutaryl-CoA <-> Acetoacetyl-CoA + Acetyl-CoA + Water  (cytosol)
   Genes: 585517.3.peg.1316

2. Mevalonate Kinase (ATP) Cytosol
   ATP + (R)-mevalonate -> (R)-5-phosphonatomevalonate(3-) + ADP + proton  (cytosol)
   Genes: 585517.3.peg.829

3. Phosphomevalonate Kinase, Cytosol
   (R)-5-phosphonatomevalonate(3-) + ATP -> (R)-5-Diphosphomevalonate + ADP  (cytosol)
   Genes: 585517.3.peg.827

4. Diphosphomevalonate Decarboxylase, Cytosol
   (R)-5-Diphosphomevalonate + ATP -> ADP + carbon dioxide + Isopentenyl diphosphate + hydrogenphosphate  (cytosol)
   Genes: 585517.3.peg.828

5. Isopentenyl-Diphosphate D-Isomerase, EC 5.3.3.2
   Isopentenyl diphosphate <-> Dimethylallyl diphosphate  (cytosol)
   Genes: 585517.3.peg.826

Genes: 585517.3.peg.828, 585517.3.peg.1316, 585517.3.peg.826, 585517.3.peg.829, 585517.3.peg.827

Subsystem: Squalene and cholesterol synthesis